MetaCyc:gamma-glutamyl cycle (plant pathway) in Arabidopsis thaliana
Subsystem of Model Exported from COBRA Toolbox (emilpaulitz/PCM), a genome-scale metabolic model of Arabidopsis thaliana. It holds 3 reactions and 4 genes.

1. L-cysteinylglycine dipeptidase, EC 3.4.11.1, 3.4.11.2, 3.4.11.23, 3.4.13.-
   H2O, water + Cys-Gly → Glycine + Cysteine  (chloroplast)
   Genes: AT4G30910 [At4g30910] or LAP2 [At4g30920]
   Rhea 28783, 28784; KEGG R00899; MetaNetX MNXR95828
   Note: Imported from aragem model, gpr from Uniprot

2. gamma-L-glutamyl-L-cysteine:glycine ligase (ADP-forming), EC 6.3.2.3
   Adenosine 5-triphosphate + Glycine + gamma-L-Glutamyl-L-cysteine → Adenosine 5-diphosphate + Orthophosphate + Glutathione + 2 H+, proton  (chloroplast)
   Genes: GSH2 [At5g27380]
   Rhea 13557, 13558; KEGG R00497; MetaNetX MNXR100450
   Note: Imported from aragem model, gpr from Uniprot

3. L-glutamate:L-cysteine gamma-ligase (ADP-forming), EC 6.3.2.2
   Adenosine 5-triphosphate + Glutamate + Cysteine → Adenosine 5-diphosphate + Orthophosphate + gamma-L-Glutamyl-L-cysteine  (chloroplast)
   Genes: GH714_010450
   Rhea 13285, 13286; KEGG R00894; MetaNetX MNXR100074

Genes: GH714_010450, GSH2, AT4G30910, LAP2